Phenylalanine metabolism in Actinomyces massiliensis 4401292
Subsystem of AGORA2 Actinomyces massiliensis 4401292, a genome-scale metabolic model of Actinomyces massiliensis 4401292, version 2.01. It holds 9 reactions and 11 genes.

1. 3-deoxy-D-arabino-heptulosonate 7-phosphate synthetase, EC 4.1.2.15
   D-Erythrose 4-phosphate + H2O + Phosphoenolpyruvate → 2-Dehydro-3-deoxy-D-arabino-heptonate 7-phosphate + phosphate  (cytosol)
   Genes: unknown gene and (W5W_RS15685 or W5W_RS0110565) and unknown gene

2. 3-dehydroquinate synthase, EC 4.2.3.4
   2-Dehydro-3-deoxy-D-arabino-heptonate 7-phosphate → 3-Dehydroquinate + phosphate  (cytosol)
   Genes: W5W_RS0109465

3. 3-dehydroquinate dehydratase, irreversible, EC 4.2.1.10
   3-Dehydroquinate → 3-Dehydroshikimate + H2O  (cytosol)
   Genes: W5W_RS0111855

4. shikimate dehydrogenase, EC 1.1.1.25
   3-Dehydroshikimate + H+ + NADPH ⇌ NADP+ + Shikimate  (cytosol)
   Genes: W5W_RS0109455 or W5W_RS0101505

5. L-arogenate:2-oxoglutarate aminotransferase, EC 2.6.1.57
   L-Arogenate + Oxaloacetate ⇌ L-aspartate + Prephenate  (cytosol)
   Genes: W5W_RS0102900

6. prephenate dehydratase, EC 4.2.1.51
   H+ + Prephenate → CO2 + H2O + keto-phenylpyruvate  (cytosol)
   Genes: W5W_RS0101575

7. Phenylalanine Transaminase, EC 2.6.1.1, 2.6.1.42, 2.6.1.5, 2.6.1.57, 2.6.1.58, 2.6.1.9
   2-Oxoglutarate + L-phenylalanine ⇌ L-glutamate + keto-phenylpyruvate  (cytosol)
   Genes: W5W_RS0102900 and W5W_RS0108205

8. 3-phosphoshikimate 1-carboxyvinyltransferase, EC 2.5.1.19
   Phosphoenolpyruvate + Shikimate 5-phosphate ⇌ 5-O-(1-Carboxyvinyl)-3-phosphoshikimate + phosphate  (cytosol)
   Genes: W5W_RS0113435

9. chorismate synthase, EC 4.2.3.5
   5-O-(1-Carboxyvinyl)-3-phosphoshikimate → chorismate + phosphate  (cytosol)
   Genes: W5W_RS0109460

Genes: W5W_RS0109460, W5W_RS15685, W5W_RS0110565, W5W_RS0109465, W5W_RS0111855, W5W_RS0102900, W5W_RS0108205, W5W_RS0101575, W5W_RS0113435, W5W_RS0109455, W5W_RS0101505